Chlorocyclohexane and chlorobenzene degradation in [Clostridium] clostridioforme 1 (metagenomic species pangenome msp_0020)
Subsystem of Gut microbiome atlas model msp_0020, a genome-scale metabolic model of [Clostridium] clostridioforme 1 (metagenomic species pangenome msp_0020). It holds 5 reactions.
The model file names no subsystems; reactions are grouped by the subsystem or pathway that their identifiers have in BiGG, VMH, KEGG or MetaCyc, so a group may be only a fragment of its pathway.

reaction | equation | compartment | EC | gene rule | PMID
rxn03599: Chloroacetic acid halidohydrolase | H2O + Chloroacetic acid <-> H+ + Cl- + Glycolate | cytosol | 3.8.1.2, 3.8.1.3 | - | -
rxn03670: 1,3,4,6-Tetrachloro-1,4-cyclohexadiene chlorohydrolase | H2O + 1,3,4,6-Tetrachloro-1,4-cyclohexadiene <-> H+ + Cl- + 2,4,5-Trichloro-2,5-cyclohexadiene-1-ol | cytosol | 3.8.1.5 | - | -
rxn03671 | H2O + 2,4,5-Trichloro-2,5-cyclohexadiene-1-ol <-> H+ + Cl- + 2,5-Dichloro-2,5-cyclohexadiene-1,4-diol | cytosol | 3.8.1.5 | - | -
rxn07484: beta-hexachlorocyclohexane halidohydrolase | H2O + beta-BHC <-> H+ + Cl- + beta-2,3,4,5,6-Pentachlorocyclohexanol | cytosol | 3.8.1.5 | - | -
rxn07485: beta-2,3,4,5,6-Pentachlorocyclohexanol halidohydrolase | H2O + beta-2,3,4,5,6-Pentachlorocyclohexanol <-> H+ + Cl- + beta-2,3,5,6-Tetrachloro-1,4-cyclohexanediol | cytosol | 3.8.1.5 | - | -